Cardiolipin Biosynthesis CL(15:1(9Z)/15:1(11Z)/16:1(9Z)/20:0) (PW012157)

Organism: Saccharomyces cerevisiae S288C
Source: YMDB

Proteins:
Probable 1-acyl-sn-glycerol-3-phosphate acyltransferase (SLC1, YDL052C, P33333); Glycerol-3-phosphate O-acyltransferase 1 (GPT1, YBL011W, P32784); Glycerol-3-phosphate O-acyltransferase 2 (GPT2, YKR067W, P36148); Lysophospholipid acyltransferase (ALE1, YOR175C, Q08548); CDP-diacylglycerol--glycerol-3-phosphate 3-phosphatidyltransferase (PGS1, YCL004W, P25578); Phosphatidate cytidylyltransferase (CDS1, YBR029C, P38221); Cardiolipin synthase (CRD1, YDL142C, Q07560); Lipase 5 (TGL5, YOR081C, Q12043); Lipase 4 (TGL4, YKR089C, P36165); Phosphatidylglycerophosphatase GEP4, mitochondrial (GEP4, YHR100C, P38812); Taz1p (N1NWI7); Cld1p (N1P9W4); Mitochondrial distribution and morphology protein 35 (MDM35, YKL053C-A, O60200); Mitochondrial distribution and morphology protein 10 (MDM10, YAL010C, P18409); Maintenance of mitochondrial morphology protein 1 (MMM1, YLL006W, P41800); Mitochondrial distribution and morphology protein 34 (MDM34, YGL219C, P53083); Phosphatidate cytidylyltransferase, mitochondrial (TAM41, YGR046W, P53230); Protein UPS1, mitochondrial (UPS1, YLR193C, Q05776); Lysophosphatidic acid:oleoyl-CoA acyltransferase 1 (LOA1, YPR139C, Q06508); Mitochondrial distribution and morphology protein 12 (MDM12, YOL009C, Q92328)

Metabolites:
Coenzyme A; Glycerol 3-phosphate; Pyrophosphate; LPA(16:0/0:0); Cytidine triphosphate; Palmityl-CoA; Dihydroxyacetone phosphate; Cytidine monophosphate; NADPH; NADP; hexadec-2-enoyl-CoA; palmitoyl-CoA; hydron; water; phosphate; PA(16:0/16:1(9Z)); CL(15:1(9Z)/15:1(11Z)/16:1(9Z)/20:0); 1-MLCL(0:0/16:0/16:0/16:0); 2-MLCL(16:0/16:0/16:0/0:0); CDP-DG(15:1(9Z)/15:1(11Z)); CDP-DG(16:1(9Z)/20:0); PA(15:1(9Z)/15:1(11Z)); PGP(15:1(9Z)/15:1(11Z)); PG(15:1(9Z)/15:1(11Z)); Glycerone phosphate

Reactions of these enzymes among the pathway's metabolites:
1. PA(15:1(9Z)/15:1(11Z)) + Hydrogen Ion + Cytidine triphosphate => Pyrophosphate + CDP-DG(15:1(9Z)/15:1(11Z)); enzyme: Phosphatidate cytidylyltransferase (CDS1), Phosphatidate cytidylyltransferase, mitochondrial (TAM41)
2. CDP-DG(15:1(9Z)/15:1(11Z)) + Glycerol 3-phosphate => PGP(15:1(9Z)/15:1(11Z)) + Hydrogen Ion + Cytidine monophosphate; enzyme: CDP-diacylglycerol--glycerol-3-phosphate 3-phosphatidyltransferase (PGS1)
3. PGP(15:1(9Z)/15:1(11Z)) + Water => Phosphate + PG(15:1(9Z)/15:1(11Z)); enzyme: Phosphatidylglycerophosphatase GEP4, mitochondrial (GEP4)
4. PG(15:1(9Z)/15:1(11Z)) + CDP-DG(16:1(9Z)/20:0) => Cytidine monophosphate + Hydrogen Ion + CL(15:1(9Z)/15:1(11Z)/16:1(9Z)/20:0); enzyme: Cardiolipin synthase (CRD1)
5. CL(15:1(9Z)/15:1(11Z)/16:1(9Z)/20:0) => 1-MLCL(0:0/16:0/16:0/16:0); enzyme: Cld1p (N1P9W4)
6. 2-MLCL(16:0/16:0/16:0/0:0) => CL(15:1(9Z)/15:1(11Z)/16:1(9Z)/20:0); enzyme: Taz1p (N1NWI7)